A KEGG organism pathway
Organism: Saccharolobus solfataricus SARC-B (Prokaryotes > Archaea > Thermoproteota > Saccharolobus)
Derived from the reference map by orthology, which does not show that the pathway is active here.

[Reactions]
- L-Methionine => S-Adenosyl-L-methionine. Orthophosphate + Diphosphate + S-Adenosyl-L-methionine <=> ATP + L-Methionine + H2O (R00177, EC 2.5.1.6). Catalysed by S-adenosylmethionine synthetase: SULB_1217.
- 3-Dehydroshikimate => 3,5-Dehydroshikimate. 3-Dehydroshikimate + NADP+ <=> 3,5-Dehydroshikimate + NADPH + H+ (R12885, EC 1.1.1.25). Catalysed by shikimate dehydrogenase: SULB_1325.

The pathway described above: Biosynthesis of various plant secondary metabolites - Saccharolobus solfataricus SARC-B
KEGG pathway ssol00999
Class: Metabolism > Biosynthesis of other secondary metabolites
